Ascorbate and aldarate metabolism in Arabidopsis thaliana
Subsystem of Model Exported from COBRA Toolbox (LucianaMartins26/DielModels), a genome-scale metabolic model of Arabidopsis thaliana. It holds 14 reactions and 20 genes.

1. GME (GDP-D-MANNOSE 3',5'-EPIMERASE), GDP-mannose 3,5-epimerase, NAD binding , catalytic, EC 5.1.3.18, 5.1.3.-
   GDP-mannose Day <-> GDP-L-galactose Day  (unknownCompartment3 Day)
   Genes: GME [AT5G28840]

2. GME (GDP-D-MANNOSE 3',5'-EPIMERASE); GDP-mannose 3,5-epimerase/ NAD binding / catalytic, EC 5.1.3.18, 5.1.3.-
   GDP-L-gulose Day <-> GDP-L-galactose Day  (unknownCompartment3 Day)
   Genes: GME [AT5G28840]

3. VTC2 (VITAMIN C DEFECTIVE 2)  [SP:Q8RWE8_ARATH]
   GDP-L-galactose Day + Orthophosphate_c Day -> GDP Day + L-Galactose 1-phosphate Day  (unknownCompartment3 Day)
   Genes: VTC2 [AT4G26850]

4. VTC4; 3'(2'),5'-bisphosphate nucleotidase/ L-galactose-1-phosphate phosphatase/ inositol or phosphatidylinositol phosphatase, EC 3.1.3.25, 3.1.3.-
   H2O_c Day + L-Galactose 1-phosphate Day -> L-Galactose Day + Orthophosphate_c Day  (unknownCompartment3 Day)
   Genes: VTC4 [AT3G02870]

5. L-galactose dehydrogenase (L-GalDH), EC 1.1.1.122
   L-Galactose Day + NAD+ Day -> H+_c Day + L-Galactono-1,4-lactone Day + NADH Day  (unknownCompartment3 Day)
   Genes: AT4G33670

6. monodehydroascorbate reductase, putative (mitochondrial), EC 1.6.5.4
   2 Ascorbate_c Day + NAD+ Day <-> H+_c Day + 2 Monodehydroascorbate_c Day + NADH Day  (unknownCompartment3 Day)
   Genes: MDHAR [AT3G09940] or MDAR4 [AT3G27820] or MDAR1 [AT3G52880] or ATMDAR2 [AT5G03630]

7. aldehyde dehydrogenase, mitochondrial (ALDH3), EC 1.2.1.3
   D-Glucuronolactone Day + 2 H2O_c Day + NAD+ Day <-> D-Glucarate Day + H+_c Day + NADH Day  (unknownCompartment3 Day)
   Genes: ALDH2B7 [AT1G23800] or ALDH7B4 [AT1G54100] or ALDH2B4 [AT3G48000] or ALDH3I1 [AT4G34240]

8. L-galactono-1,4-lactone dehydrogenase, putative, EC 1.3.2.3
   2 Ferricytochrome c Day + L-Galactono-1,4-lactone Day -> Ascorbate_c Day + 2 Ferrocytochrome c Day  (unknownCompartment3 Day)
   Genes: GLDH [AT3G47930]

9. multi-copper oxidase type I family protein, EC 1.10.3.3
   2 Ascorbate_c Day + Oxygen_c Day -> 2 H2O_c Day + 2 L-Dehydroascorbate_c Day  (unknownCompartment3 Day)
   Genes: sks12 [AT1G55570] or AT5G21100

10. 2,3-biphosphoglycerate-independent phosphoglycerate mutase family protein / phosphoglyceromutase family protein, EC 4.1.1.-
   (4R,5S)-4,5,6-Trihydroxy-2,3-dioxohexanoate Day + H2O_c Day <-> CO2_c Day + L-Xylonate Day  (unknownCompartment3 Day)
   Genes: AT4G09520

11. 2,3-biphosphoglycerate-independent phosphoglycerate mutase family protein / phosphoglyceromutase family protein, EC 4.1.1.-
   (4R,5S)-4,5,6-Trihydroxy-2,3-dioxohexanoate Day + H2O_c Day <-> CO2_c Day + L-Lyxonate Day  (unknownCompartment3 Day)
   Genes: AT4G09520

12. ATGLDH (L-GALACTONO-1,4-LACTONE DEHYDOROGENASE); FAD binding / catalytic/ oxidoreductase, EC 1.3.2.3
   Ascorbate_c Day + 2 Ferricytochrome c Day -> 2 Ferrocytochrome c Day + 2 H+_c Day + L-Dehydroascorbate_c Day  (unknownCompartment3 Day)
   Genes: GLDH [AT3G47930]

13. MIOX1 (MYO-INISITOL OXYGENASE), oxidoreductase, EC 1.13.99.1
   Oxygen_c Day + myo-Inositol Day -> D-Glucuronate Day + H2O_c Day  (unknownCompartment3 Day)
   Genes: MIOX1 [AT1G14520] or MIOX2 [AT2G19800] or MIOX4 [AT4G26260] or MIOX5 [AT5G56640]

14. GME (GDP-D-MANNOSE 3',5'-EPIMERASE); GDP-mannose 3,5-epimerase/ NAD binding / catalytic, EC 5.1.3.18, 5.1.3.-
   GDP-mannose Day <-> GDP-L-gulose Day  (unknownCompartment3 Day)
   Genes: GME [AT5G28840]